Exchange and demand reactions in Sellimonas intestinalis == Drancourtella massiliensis (metagenomic species pangenome msp_0274)
Subsystem of Gut microbiome atlas model msp_0274, a genome-scale metabolic model of Sellimonas intestinalis == Drancourtella massiliensis (metagenomic species pangenome msp_0274). It holds 137 reactions.

Boundary reactions, boundary, both ways: Cl-; Cu2+; Mg; Ca2+; H2O; H2; Fe2+; fe3; L-Alanine; L-Arginine; L-Asparagine; L-Aspartate; L-Cysteine; L-Glutamate; L-Glutamine; L-Histidine; L-Isoleucine; L-Leucine; L-Lysine; L-Methionine; L-Phenylalanine; L-Threonine; L-Tryptophan; L-Tyrosine; L-Valine; Glycine; L-Proline; Mn2+; Co2+; Folate; H+; Zn2+; L-Serine.
Boundary reactions, boundary, closed by default: Sulfate; O2; H2S; Allantoin; Amylotriose; BIOT; Cytidine; Cytosine; D-Alanine; Deoxyguanosine; Deoxyinosine; Deoxyuridine; D-Serine; Glycerol; GSH; Guanine; Homocysteine; L-Inositol; Ornithine; PPi; XAN; (R)-3-Hydroxybutanoate; 5'-Deoxyadenosine; BET; Calomide; Carnosine; Cbl; Citrate; Cys-Gly; Maltohexaose; Methanol; N-Acetyl-D-glucosamine; PM; Putrescine; Sorbitol; Spermidine; Sucrose; Taurine; Thiamin; TRHL; Oxidized glutathione; Adenine; Nicotinamide; 4-Hydroxybenzoate; D-Glutamate; N-Acetyl-D-mannosamine; Siroheme; Menaquinone 7; 2-Demethylmenaquinone 8; Menaquinone 8; Ubiquinone-8; Neu5Ac; indol; Nicotinamide ribonucleotide; 1,2-Diacyl-sn-glycerol dioctadecanoyl; D-Mannose; L-Fucose; Linolenate; Amylose; Linoleate; Melitose; H2O2; Sulfite.
Boundary reactions, boundary, leaves the system: NH3; Biomass; D-Lactate; Ethanol; Formate; L-Lactate; Propionate; CO2; Acetate; Succinate; Acetaldehyde; Choline; Acetoacetate; Formaldehyde; Fumarate; Isovaleric acid.
Boundary reactions, boundary, enters the system: Nitrite; Phosphate; D-Glucose; Adenosine; AMP; Deoxyadenosine; Deoxycytidine; D-Ribose; Heme; HYXN; Inosine; LACT; L-Arabinose; Maltose; Niacin; Pyridoxal; Riboflavin; Thyminose; Uracil; Uridine; PAN; D-Fructose; beta D-Galactose; Starch; Melibiose.